One subsystem of AGORA2 Bacillus cereus BAG4X12 1, a genome-scale metabolic model of Bacillus cereus BAG4X12 1, version 2.01: 21 reactions and 22 genes.

1. Carbamoyl-Phosphate Synthase (Glutamine-Hydrolysing), EC 6.3.5.5
   2 ATP + L-glutamine + H2O + Bicarbonate → 2 ADP + Carbamoyl phosphate + L-glutamate + 2 H+ + phosphate  (cytosol)
   Genes: 1053186.3.3577_1.peg or 1053186.3.3578_4.peg

2. aspartate carbamoyltransferase, EC 2.1.3.2
   L-aspartate + Carbamoyl phosphate → N-Carbamoyl-L-aspartate + H+ + phosphate  (cytosol)
   Genes: 1053186.3.3580_5.peg

3. Dihydroorotase, EC 3.5.2.3
   (S)-dihydroorotate + H2O ⇌ N-Carbamoyl-L-aspartate + H+  (cytosol)
   Genes: 1053186.3.3579_6.peg

4. CTP Synthase (Glutamine), EC 6.3.4.2
   ATP + L-glutamine + H2O + UTP → ADP + CTP + L-glutamate + 2 H+ + phosphate  (cytosol)
   Genes: 1053186.3.5002_19.peg

5. Orotidine-5-phosphate pyrophosphate phosphoribosyltransferase, EC 2.4.2.10
   Orotate + 5-Phospho-alpha-D-ribose 1-diphosphate → Orotidine 5-phosphate + Diphosphate  (cytosol)
   Genes: 1053186.3.3573_13.peg

6. Orotidine-5-Phosphate Decarboxylase, EC 4.1.1.23
   H+ + Orotidine 5-phosphate → CO2 + UMP  (cytosol)
   Genes: 1053186.3.3574_14.peg

7. Uridine Kinase (ATP:Uridine), EC 2.7.1.213, 2.7.1.48
   ATP + Uridine → ADP + H+ + UMP  (cytosol)
   Genes: IE9_RS20575 or (IE9_RS13810 or IE9_RS14120 or IE9_RS14720 or WP_001080548.1 or WP_000537088.1 or WP_000106112.1)

8. cytidine kinase (dCTP:Cytidine), EC 2.7.1.48
   Cytidine + dCTP → CMP + dCDP + H+  (cytosol)
   Genes: IE9_RS20575

9. cytidine kinase (dUTP:Cytidine), EC 2.7.1.48
   Cytidine + dUTP → CMP + dUDP + H+  (cytosol)
   Genes: IE9_RS20575

10. cytidine kinase (dATP:Cytidine), EC 2.7.1.48
   Cytidine + dATP → CMP + dADP + H+  (cytosol)
   Genes: IE9_RS20575

11. cytidine kinase (dGTP:Cytidine), EC 2.7.1.48
   Cytidine + dGTP → CMP + dGDP + H+  (cytosol)
   Genes: IE9_RS20575

12. cytidine kinase (dTTP:Cytidine), EC 2.7.1.48
   Cytidine + dTTP → CMP + dTDP + H+  (cytosol)
   Genes: IE9_RS20575

13. uridine kinase (GTP:Uridine), EC 2.7.1.48
   GTP + Uridine → GDP + H+ + UMP  (cytosol)
   Genes: IE9_RS20575 or (IE9_RS14720 or IE9_RS14120 or IE9_RS13810 or WP_000106112.1 or WP_001080548.1 or WP_000537088.1)

14. uridine kinase (ITP:Uridine), EC 2.7.1.48
   ITP(3-) + Uridine → H+ + IDP(3-) + UMP  (cytosol)
   Genes: IE9_RS20575 or (WP_000106112.1 or WP_001080548.1 or WP_000537088.1 or IE9_RS14120 or IE9_RS14720 or IE9_RS13810)

15. uridine kinase (UTP:Uridine), EC 2.7.1.48
   Uridine + UTP → H+ + UDP + UMP  (cytosol)
   Genes: IE9_RS20575

16. uridine kinase (dCTP:Uridine), EC 2.7.1.48
   dCTP + Uridine → dCDP + H+ + UMP  (cytosol)
   Genes: IE9_RS20575

17. uridine kinase (dUTP:Uridine), EC 2.7.1.48
   dUTP + Uridine → dUDP + H+ + UMP  (cytosol)
   Genes: IE9_RS20575

18. uridine kinase (dATP:Uridine), EC 2.7.1.48
   dATP + Uridine → dADP + H+ + UMP  (cytosol)
   Genes: IE9_RS20575

19. uridine kinase (dGTP:Uridine), EC 2.7.1.48
   dGTP + Uridine → dGDP + H+ + UMP  (cytosol)
   Genes: IE9_RS20575

20. uridine kinase (dTTP:Uridine), EC 2.7.1.48
   dTTP + Uridine → dTDP + H+ + UMP  (cytosol)
   Genes: IE9_RS20575

21. yUMP synthetase, EC 4.2.1.70
   alpha-D-Ribose 5-phosphate + uracil ⇌ H2O + Pseudouridine 5-phosphate  (cytosol)
   Genes: (IE9_RS17690 and (IE9_RS21385 or IE9_RS28330 or IE9_RS01510)) or unknown genes and IE9_RS18095 and (WP_000440556.1 or IE9_RS06585) and IE9_RS22200 and unknown gene)

Genes: 1053186.3.3580_5.peg, 1053186.3.3577_1.peg, 1053186.3.3578_4.peg, 1053186.3.5002_19.peg, 1053186.3.3579_6.peg, 1053186.3.3574_14.peg, 1053186.3.3573_13.peg, IE9_RS20575, IE9_RS13810, IE9_RS14120, IE9_RS14720, WP_001080548.1, WP_000537088.1, WP_000106112.1, IE9_RS17690, IE9_RS21385, IE9_RS28330, IE9_RS01510, IE9_RS18095, WP_000440556.1, IE9_RS06585, IE9_RS22200

Subsystem: Pyrimidine synthesis